One subsystem of 818.23 (emmamglass/PATHGENN), a genome-scale metabolic model of Bacteroides thetaiotaomicron: 3 reactions and 3 genes.
The model file names no subsystems; reactions are grouped by the subsystem or pathway that their identifiers have in BiGG, VMH, KEGG or MetaCyc, so a group may be only a fragment of its pathway.
Identifiers like bth:BT_1089 are KEGG genes, often of other species, which seem to stand in for this genome's matching genes.

reaction | equation | compartment | EC | gene rule | PMID
octanoyl-[acp]:protein N6-octanoyltransferase | Apoprotein + Octanoyl-ACP <=> Protein N6-(octanoyl)lysine + H+ + ACP | cytosol | 2.3.1.181 | bth:BT_1089 or pah:Poras_1205 | -
ATP:lipoate adenylyltransferase | (R)-Lipoic acid + ATP => PPi + Lipoyl-AMP | cytosol | 2.7.7.63 | btho:Btheta7330_03067 | -
rxn07585 | Lipoyl-AMP + Apoprotein <=> Protein N6-(lipoyl)lysine + AMP + 2 H+ | cytosol | 2.7.7.63 | btho:Btheta7330_03067 | -

Subsystem: Lipoic acid metabolism